One subsystem of Path2Models BMID000000141596, a genome-scale metabolic model of Conexibacter woesei (strain DSM 14684 / JCM 11494 / NBRC 100937 / ID131577): 18 reactions and 14 genes.
The model assigns no subsystems; reactions are grouped by the KEGG pathway of their KEGG reaction, so a group may be only a fragment of its pathway. Arrows are two-way because the pipeline did not curate directions.

reaction | equation | compartment | EC | gene rule | PMID
2-succinyl-6-hydroxy-2,4-cyclohexadiene-1-carboxylate synthase | (1R,6R)-2-(3-carboxylatopropanoyl)-6-hydroxycyclohexa-2,4-diene-1-carboxylate + pyruvate <=> 2-succinyl-5-enolpyruvyl-6-hydroxy-3-cyclohexene-1-carboxylate | intracellular | 4.2.99.20 | Cwoe_3574 or MetaCyc_GH82_3599_MONOMER | -
2-succinyl-5-enolpyruvyl-6-hydroxy-3-cyclohexene-1-carboxylate synthase | H(+) + 2-oxoglutarate + isochorismate(2-) <=> CO(2) + 2-succinyl-5-enolpyruvyl-6-hydroxy-3-cyclohexene-1-carboxylate | intracellular | 2.2.1.9 | Cwoe_3575 | -
all-trans-polyprenyl diphosphate:1,4-dihydroxy-2-naphthoate polyprenyltransferase | 1,4-dihydroxy-2-naphthoate + all-trans-Octaprenyl diphosphate <=> diphosphate(3-) + CO(2) + 2-Demethylmenaquinone | intracellular | 2.5.1.74 | Cwoe_3570 | -
S-adenosyl-L-methione:demethylmenaquinone methyltransferase | H(+) + S-adenosyl-L-homocysteine + Menaquinone <=> S-adenosyl-L-methionine + 2-Demethylmenaquinone | intracellular | 2.1.1.163 | Cwoe_5925 | -
R06859 | H(+) + Phylloquinone + S-adenosyl-L-homocysteine <=> S-adenosyl-L-methionine + demethylphylloquinone | intracellular | 2.1.1.163 | Cwoe_5925 | -
R06858 | 1,4-dihydroxy-2-naphthoate + Phytyl diphosphate <=> diphosphate(3-) + CO(2) + demethylphylloquinone | intracellular | 2.5.1.- | Cwoe_3570 | -
3-octaprenyl-4-hydroxybenzoate carboxy-lyase | H(+) + 4-hydroxy-3-octaprenylbenzoate <=> CO(2) + 2-octaprenylphenol | intracellular | 4.1.1.- | - | -
R04987 | 3-(all-trans-octaprenyl)benzene-1,2-diol + H2O + NADP(+) <=> H(+) + 2-octaprenylphenol + dioxygen + NADPH | intracellular | 1.14.13.- | - | -
O-Succinylbenzoate:CoA ligase (AMP-forming) | diphosphate(3-) + AMP + 4-(2'-carboxyphenyl)-4-oxobutyryl-CoA <=> CoA + 2-succinatobenzoate + ATP | intracellular | 6.2.1.26 | Cwoe_3566 | -
all-trans-octaprenyl-diphosphate:4-hydroxybenzoate 3-octaprenyltransferase | 4-hydroxybenzoate + all-trans-Octaprenyl diphosphate <=> diphosphate(3-) + 4-hydroxy-3-octaprenylbenzoate | intracellular | 2.5.1.-, 2.5.1.39 | - | -
R08774 | S-adenosyl-L-homocysteine + 2-Polyprenyl-3-methyl-6-methoxy-1,4-benzoquinone <=> S-adenosyl-L-methionine + 2-Polyprenyl-6-methoxy-1,4-benzoquinone | intracellular | 2.1.1.201 | Cwoe_5925 | -
methyltransferase | H(+) + S-adenosyl-L-homocysteine + 2-Octaprenyl-3-methyl-6-methoxy-1,4-benzoquinone <=> S-adenosyl-L-methionine + 6-methoxy-2-octaprenyl-1,4-benzoquinone | intracellular | 2.1.1.163, 2.1.1.201 | Cwoe_5925 | -
S-adenosyl-L-methionine:3-(all-trans-octaprenyl)benzene-1,2-diol 2-O-methyltransferase | H(+) + 2-methoxy-6-(all-trans-octaprenyl)phenol + S-adenosyl-L-homocysteine <=> S-adenosyl-L-methionine + 3-(all-trans-octaprenyl)benzene-1,2-diol | intracellular | 2.1.1.222, 2.1.1.64 | MetaCyc_GH82_4268_MONOMER | -
4-(2-carboxyphenyl)-4-oxobutanoyl-CoA dehydratase (cyclizing) | H2O + 1,4-dihydroxy-2-naphthoyl-CoA(4-) <=> H(+) + 4-(2'-carboxyphenyl)-4-oxobutyryl-CoA | intracellular | 4.1.3.36 | Cwoe_2333 or Cwoe_3569 or MetaCyc_GH82_3593_MONOMER | -
chorismate hydroxymutase | chorismate(2-) <=> isochorismate(2-) | intracellular | 5.4.4.2, 5.4.99.6 | Cwoe_3578 or MetaCyc_GH82_3602_MONOMER | -
NADH:menaquinone oxidoreductase | H(+) + NADH(2-) + Menaquinone <=> NAD(+) + Menaquinol | intracellular | 1.6.5.2 | Cwoe_3978 | -
NADH:phylloquinone oxidoreductase | H(+) + NADH(2-) + Phylloquinone <=> phyllohydroquinone + NAD(+) | intracellular | 1.6.5.2 | Cwoe_3978 | -
L-tyrosine:2-oxoglutarate aminotransferase | 2-oxoglutarate + L-tyrosine zwitterion <=> 3-(4-hydroxyphenyl)pyruvate + L-glutamate | intracellular | 2.6.1.1, 2.6.1.5, 2.6.1.57, 2.6.1.9 | Cwoe_3739 | -

Subsystem: Ubiquinone and other terpenoid-quinone biosynthesis